# Cardiolipin Biosynthesis CL(13:0/18:2(9Z,11Z)/19:0/22:0) (SMP0622666)

Organism: Rattus norvegicus
Category: Metabolite Pathway / Metabolic
Propagated by homology from SMP0195613

## Summary
Cardiolipin (CL) is an important component of the inner mitochondrial membrane where it constitutes about 20% of the total lipid composition. It is essential for the optimal function of numerous enzymes that are involved in mitochondrial energy metabolism (Wikipedia). Cardiolipin biosynthesis occurs mainly in the mitochondria, but there also exists an alternative synthesis route for CDP-diacylglycerol that takes place in the endoplasmic reticulum. This second route may supplement this pathway. All membrane-localized enzymes are coloured dark green in the image. First, dihydroxyacetone phosphate (or glycerone phosphate) from glycolysis is used by the cytosolic enzyme glycerol-3-phosphate dehydrogenase [NAD(+)] to synthesize sn-glycerol 3-phosphate. Second, the mitochondrial outer membrane enzyme glycerol-3-phosphate acyltransferase esterifies an acyl-group to the sn-1 position of sn-glycerol 3-phosphate to form 1-acyl-sn-glycerol 3-phosphate (lysophosphatidic acid or LPA). Third, the enzyme 1-acyl-sn-glycerol-3-phosphate acyltransferase converts LPA into phosphatidic acid (PA or 1,2-diacyl-sn-glycerol 3-phosphate) by esterifying an acyl-group to the sn-2 position of the glycerol backbone. PA is then transferred to the inner mitochondrial membrane to continue cardiolipin synthesis. Fourth, magnesium-dependent phosphatidate cytidylyltransferase catalyzes the conversion of PA into CDP-diacylglycerol. Fifth, CDP-diacylglycerol--glycerol-3-phosphate 3-phosphatidyltransferase synthesizes phosphatidylglycerophosphate (PGP). Sixth, phosphatidylglycerophosphatase and protein-tyrosine phosphatase dephosphorylates PGP to form phosphatidylglycerol (PG). Last, cardiolipin synthase catalyzes the synthesis of cardiolipin by transferring a phosphatidyl group from a second CDP-diacylglycerol to PG. It requires a divalent metal cation cofactor.

## References
PMID 15057822, PMID 22673903, PMID 15489334, PMID 15632090